Glutamate metabolism in an organism or community that the file does not name
Subsystem of iCBI665 (TrinhLab/ctherm-gem), a genome-scale metabolic model of an organism or community that the file does not name. It holds 4 reactions and 14 genes.
The model file names no subsystems; reactions are grouped by the subsystem or pathway that their identifiers have in BiGG, VMH, KEGG or MetaCyc, so a group may be only a fragment of its pathway.

1. L Glutamate NADP plus oxidoreductase transaminating (GLUSy), EC 1.4.1.13
   2 Oxoglutarate + L Glutamine + H plus + NADPH -> 2 L Glutamate + NADP  (cytosol_0)
   Genes: CLO1313_RS10305_CDS_1 [CLO1313_RS10305] or CLO1313_RS10290_CDS_1 [CLO1313_RS10290] or CLO1313_RS09345_CDS_1 [CLO1313_RS09345]

2. L Glutamate NADP plus oxidoreductase deaminating (GLUDy), EC 1.4.1.13, 1.4.1.3, 1.4.1.4
   L Glutamate + H2O + NADP <-> 2 Oxoglutarate + H plus + NADPH + NH3  (cytosol_0)
   Genes: CLO1313_RS09335_CDS_1 [CLO1313_RS09335] or CLO1313_RS07420_CDS_1 [CLO1313_RS07420] or CLO1313_RS08370_CDS_1 [CLO1313_RS08370] or CLO1313_RS09345_CDS_1 [CLO1313_RS09345]

3. L Glutamate ammonia ligase ADP forming (GLNS), EC 6.3.1.2
   ATP + L Glutamate + NH3 -> ADP + L Glutamine + H plus + Phosphate  (cytosol_0)
   Genes: CLO1313_RS06875_CDS_1 [CLO1313_RS06875] or CLO1313_RS11700_CDS_1 [CLO1313_RS11700] or CLO1313_RS10315_CDS_1 [CLO1313_RS10315] or CLO1313_RS10285_CDS_1 [CLO1313_RS10285]

4. CustomReaction (GLNTRAT), EC 6.3.5.7
   ATP + L Glutamine + Glutamine tRNA charged with glutamate + H2O -> ADP + Gln tRNAGln + L Glutamate + H plus + Phosphate  (cytosol_0)
   Genes: CLO1313_RS06015_CDS_1 [CLO1313_RS06015] or CLO1313_RS11710_CDS_1 [CLO1313_RS11710] or CLO1313_RS06020_CDS_1 [CLO1313_RS06020] or CLO1313_RS11705_CDS_1 [CLO1313_RS11705]